iNS937 (AdrianoSilva19/Lipid_GEM): Selenoamino acid metabolism
Organism: an organism or community that the file does not name
16 reactions and 8 genes.

1. O3-Acetyl-L-serine acetate-lyase (adding hydrogen sulfide), chloroplast, EC 2.5.1.47
   O-Acetyl-L-serine + Selenide <-> Acetate + 2 H+ + Selenocysteine  (H)
   Genes: evm.model.NODE_16034_length_57654_cov_46.603600.9

2. O-Acetylhomoserine succinate-lyase (adding cysteine), chloroplast, EC 2.5.1.48
   O-Acetyl-L-homoserine + Selenocysteine -> Acetate + Selenocystathionine  (H)
   Genes: evm.model.NODE_2203_length_77821_cov_30.681860.11

3. Selenocystathionine L-homocysteine-lyase (deaminating), chloroplast, EC 4.4.1.8
   H2O + Selenocystathionine -> H+ + Ammonium + Pyruvate + Selenohomocysteine  (H)
   Genes: evm.model.NODE_1340_length_17342_cov_42.998672.2 Closed in the default model.

4. O-Phosphorylhomoserine succinate-lyase (adding cysteine), chloroplast, EC 2.5.1
   H+ + O-Phospho-L-homoserine + Selenocysteine -> Phosphate + Selenocystathionine  (H)
   Genes: evm.model.NODE_2203_length_77821_cov_30.681860.11

5. O-Succinyl-L-homoserine succinate-lyase (adding cysteine), chloroplast, EC 2.5.1.48
   Selenocysteine + O-Succinyl-L-homoserine -> Selenocystathionine + Succinate  (H)
   Genes: evm.model.NODE_2203_length_77821_cov_30.681860.11

6. O3-Acetyl-L-serine acetate-lyase (adding hydrogen sulfide), mitochondria, EC 2.5.1.47
   O-Acetyl-L-serine + Selenide <-> Acetate + 2 H+ + Selenocysteine  (mitochondrion)
   Genes: evm.model.NODE_16034_length_57654_cov_46.603600.9

7. Se-Adenosylselenohomocysteine hydrolase, EC 3.3.1.1
   H2O + Se-Adenosylselenohomocysteine <-> Adenosine + H+ + Selenohomocysteine  (cytoplasm)
   Genes: evm.model.NODE_2080_length_84521_cov_33.951492.8

8. selenocysteine---tRNA ligase, EC 6.1.1.11
   ATP + L-Serine + tRNA(Sec) -> AMP + H+ + Diphosphate + L-Seryl-tRNA(Sec)  (mitochondrion)
   Genes: evm.model.NODE_1707_length_42609_cov_28.435213.13

9. Selenocysteine synthase, EC 2.9.1.1
   Selenophosphate + L-Seryl-tRNA(Sec) -> Phosphate + L-Selenocysteinyl-tRNA(Sec)  (mitochondrion)

10. selenide, water dikinase, EC 2.7.9.3
   ATP + H2O + Selenide -> AMP + 2 H+ + Phosphate + Selenophosphate  (mitochondrion)
   Genes: NSV4U001463.m.16721

11. O-Acetylhomoserine succinate-lyase (adding cysteine), cytosol, EC 2.5.1.48
   O-Acetyl-L-homoserine + Selenocysteine -> Acetate + Selenocystathionine  (cytoplasm)
   Genes: evm.model.NODE_2203_length_77821_cov_30.681860.11

12. O3-Acetyl-L-serine acetate-lyase (adding hydrogen sulfide), cytosol, EC 2.5.1.47
   O-Acetyl-L-serine + Selenide <-> Acetate + 2 H+ + Selenocysteine  (cytoplasm)
   Genes: NSV4U009972.m.28749 or evm.model.NODE_16034_length_57654_cov_46.603600.9

13. O-Phosphorylhomoserine succinate-lyase (adding cysteine), cytosol, EC 2.5.1
   H+ + O-Phospho-L-homoserine + Selenocysteine -> Phosphate + Selenocystathionine  (cytoplasm)
   Genes: evm.model.NODE_2203_length_77821_cov_30.681860.11

14. Selenocystathionine L-homocysteine-lyase (deaminating), cytosol, EC 4.4.1.8
   H2O + Selenocystathionine -> H+ + Ammonium + Pyruvate + Selenohomocysteine  (cytoplasm)
   Genes: evm.model.NODE_1340_length_17342_cov_42.998672.2 Closed in the default model.

15. Selenocysteine reductase
   H+ + Pyridoxine phosphate + Selenocysteine -> L-Alanine + Pyridoxal phosphate + Selenide  (cytoplasm)
   Genes: NSV4U002362.m.18252

16. O-Succinyl-L-homoserine succinate-lyase (adding cysteine), cytosol, EC 2.5.1.48
   Selenocysteine + O-Succinyl-L-homoserine -> Selenocystathionine + Succinate  (cytoplasm)
   Genes: evm.model.NODE_2203_length_77821_cov_30.681860.11